One subsystem of AGORA2 Streptococcus salivarius M18, a genome-scale metabolic model of Streptococcus salivarius M18, version 2.01: 5 reactions and 3 genes.

1. Myo-Inositol 1-Phosphatase, EC 3.1.3.25
   H2O + 1D-myo-inositol 1-phosphate(2-) => myo-inositol + phosphate  (cytosol)
   Genes: SSALIVM18_RS04815
   Rhea 27673; KEGG R01185; MetaNetX MNXR101570

2. Myo-Inositol 3-Phosphatase, EC 3.1.3.25
   H2O + 1D-myo-inositol 3-phosphate(2-) => myo-inositol + phosphate  (cytosol)
   Genes: SSALIVM18_RS04815
   Rhea 30742; KEGG R01187; MetaNetX MNXR101574

3. Myo-Inositol 4-Phosphatase, EC 3.1.3.25
   H2O + 1D-myo-inositol 4-phosphate(2-) => myo-inositol + phosphate  (cytosol)
   Genes: SSALIVM18_RS04815
   Rhea 30738; KEGG R01186; MetaNetX MNXR101579

4. myo-Inositol-hexakisphosphate 6-phosphohydrolase
   H2O + myo-inositol hexakisphosphate(12-) <=> myo-inositol 1,3,4,5,6-pentakisphosphate(10-) + phosphate  (cytosol)
   Genes: SSALIVM18_RS02460

5. ATP:1-phosphatidyl-1D-myo-inositol-4-phosphate 5-phosphotransferase
   ATP + 1-phosphatidyl-1D-myo-inositol 4-phosphate(3-) <=> ADP + H+ + phosphatidylinositol 4,5-bisphosphate  (cytosol)
   Genes: WP_004182910.1

Subsystem: Inositol phosphate metabolism